M2_S150.asm1 (Gibbons-Lab/2023_cdiff_venturelli): Oxidative Phosphorylation
Organism: an organism or community that the file does not name
12 reactions and 10 genes.
The model file names no subsystems; reactions are grouped by the subsystem or pathway that their identifiers have in BiGG, VMH, KEGG or MetaCyc, so a group may be only a fragment of its pathway.

- ATP [cytosol] + Calcium [extracellular space] + H2O [cytosol] → ADP [cytosol] + Calcium [cytosol] + H+ [cytosol] + Phosphate [cytosol]. Calcium transport via ABC system (EC 3.6.3.8), encoded by M2_S150_k141_114_217 or M2_S150_k141_121_91 or M2_S150_k141_16_51 or M2_S150_k141_92_112.
- 4 H+ [cytosol] + 0.5 O2 [cytosol] + Ubiquinol-8 [cytosol] → H2O [cytosol] + 4 H+ [periplasm] + Ubiquinone-8 [cytosol]. Cytochrome oxidase bo3 (ubiquinol-8: 4 protons) (periplasm), no gene assigned.
- 2 Ferrocytochrome c C42H53FeN8O6S2 [cytosol] + 2 H+ [cytosol] + 0.5 O2 [cytosol] → 2 Ferricytochrome c C42H52FeN8O6S2 [cytosol] + H2O [cytosol] + 2 H+ [periplasm]. Cytochrome c oxidase aa3  2 protons1 electron    periplasm, no gene assigned.
- L-Lactate + Ubiquinone-8 → Pyruvate + Ubiquinol-8 in the cytosol. L-Lactate dehydrogenase (ubiquinone) (EC 1.1.2.3), encoded by M2_S150_k141_71_212.
- 2 O2 + Ubiquinol-8 → 2 H+ + 2 Superoxide anion + Ubiquinone-8 in the cytosol. Quinol monooxygenase (Ubiquinol-8), no gene assigned.
- H+ + NADPH + Oxidized thioredoxin → NADP+ + Reduced thioredoxin in the cytosol. Thioredoxin reductase (NADPH) (EC 1.6.4.5, 1.8.1.9), encoded by M2_S150_k141_114_368 or M2_S150_k141_114_615 or M2_S150_k141_121_36.
- 2 H+ [cytosol] + Nitrate [cytosol] + Ubiquinol-8 [cytosol] → H2O [cytosol] + 2 H+ [periplasm] + Nitrite [cytosol] + Ubiquinone-8 [cytosol]. Nitrate reductase (Ubiquinol-8) (periplasm), no gene assigned.
- 5 H+ + 3 NADH + Nitrite → 2 H2O + 3 NAD+ + Ammonium in the cytosol. Nitrite Reductase (NADH) (EC 1.7.1.15, 1.7.1.4), encoded by M2_S150_k141_114_291 or M2_S150_k141_121_105.
- L-Lactate + Menaquinone 8 → Menaquinol 8 + Pyruvate in the cytosol. L-Lactate dehydrogenase (menaquinone) (EC 1.1.2.3), encoded by M2_S150_k141_71_212.
- Menaquinol 8 + 2 O2 → 2 H+ + Menaquinone 8 + 2 Superoxide anion in the cytosol. Quinol monooxygenase (menaquinol 8), no gene assigned.
- Menaquinol 8 [cytosol] + Tetrathionate [periplasm] → 2 H+ [periplasm] + Menaquinone 8 [cytosol] + 2 Thiosulfate [periplasm]. Tetrathionate Dehydrogenase menaquinone 8  periplasm, no gene assigned.
- Menaquinol 8 [cytosol] + Trithionate [periplasm] → 4 H+ [cytosol] + Menaquinone 8 [cytosol] + Sulfite [periplasm] + Thiosulfate [periplasm]. Trithionate Reductase, no gene assigned.

Genes: M2_S150_k141_114_217, M2_S150_k141_121_91, M2_S150_k141_16_51, M2_S150_k141_92_112, M2_S150_k141_71_212, M2_S150_k141_114_291, M2_S150_k141_121_105, M2_S150_k141_114_368, M2_S150_k141_114_615, M2_S150_k141_121_36